One subsystem of 59310.49 (emmamglass/ProbioticsAndWomensHealth), a genome-scale metabolic model of Streptococcus macedonicus: 6 reactions and 14 genes.
The model file names no subsystems; reactions are grouped by the subsystem or pathway that their identifiers have in BiGG, VMH, KEGG or MetaCyc, so a group may be only a fragment of its pathway.
Gene identifiers with a prefix, such as myl:C3E77_01360, appear to be sequence matches in KEGG and can belong to other species.

- D-Glucose + ATP ⇌ D-glucose-6-phosphate + ADP + H+ in the cytosol. Hexokinase (EC 2.7.1.1, 2.7.1.2), encoded by myl:C3E77_01360 or ljo:LJ_0195 or cbe:Cbei_4565 or pls:VT03_14020 or lch:Lcho_3330 or ssf:SSUA7_0851 or stb:SGPB_0467 or mass:CR152_13790.
- Inositol 3-phosphate + H2O → Phosphate + L-Inositol in the cytosol. Myo-Inositol-1(Or 4)-Monophosphatase (EC 3.1.3.25), encoded by stb:SGPB_1016.
- Glucose-1-phosphate + TTP ⇌ PPi + dTDPglucose in the cytosol. Dttp:Alpha-D-Glucose-1-Phosphate Thymidylyltransferase (EC 2.7.7.24), encoded by stb:SGPB_0692.
- dTDPglucose → H2O + dTDP-4-oxo-6-deoxy-D-glucose in the cytosol. Dtdp-Glucose 4,6-Dehydratase (EC 4.2.1.46), encoded by sga:GALLO_0831.
- dTDP-4-oxo-6-deoxy-D-glucose ⇌ dTDP-4-oxo-L-rhamnose in the cytosol. dTDP-4-dehydro-6-deoxy-D-glucose 3,5-epimerase (EC 5.1.3.13), encoded by stb:SGPB_0693 or lrm:LRC_01140.
- dTDP-4-oxo-L-rhamnose + NADPH + H+ ⇌ dTDP-rhamnose + NADP in the cytosol. Dtdp-4-Dehydrorhamnose Reductase (EC 1.1.1.133), encoded by stb:SGPB_1301.

Subsystem: Streptomycin biosynthesis